Cardiolipin Biosynthesis CL(16:1(9Z)/16:1(9Z)/22:5(4Z,7Z,10Z,13Z,16Z)/18:2(9Z,12Z)) (SMP0027578, PW028455)

Organism: Homo sapiens
Category: Metabolic

Summary
Cardiolipin (CL) is an important component of the inner mitochondrial membrane where it constitutes about 20% of the total lipid composition. It is essential for the optimal function of numerous enzymes that are involved in mitochondrial energy metabolism. (Wikipedia) Cardiolipin biosynthesis occurs mainly in the mitochondria, but there also exists an alternative synthesis route for CDP-diacylglycerol that takes place in the endoplasmic reticulum. This second route may supplement this pathway. All membrane-localized enzymes are coloured dark green in the image. First, dihydroxyacetone phosphate (or glycerone phosphate) from glycolysis is used by the cytosolic enzyme glycerol-3-phosphate dehydrogenase [NAD(+)] to synthesize sn-glycerol 3-phosphate. Second, the mitochondrial outer membrane enzyme glycerol-3-phosphate acyltransferase esterifies an acyl-group to the sn-1 position of sn-glycerol 3-phosphate to form 1-acyl-sn-glycerol 3-phosphate (lysophosphatidic acid or LPA). Third, the enzyme 1-acyl-sn-glycerol-3-phosphate acyltransferase converts LPA into phosphatidic acid (PA or 1,2-diacyl-sn-glycerol 3-phosphate) by esterifying an acyl-group to the sn-2 position of the glycerol backbone. PA is then transferred to the inner mitochondrial membrane to continue cardiolipin synthesis. Fourth, magnesium-dependent phosphatidate cytidylyltransferase catalyzes the conversion of PA into CDP-diacylglycerol. Fifth, CDP-diacylglycerol--glycerol-3-phosphate 3-phosphatidyltransferase synthesizes phosphatidylglycerophosphate (PGP). Sixth, phosphatidylglycerophosphatase and protein-tyrosine phosphatase dephosphorylates PGP to form phosphatidylglycerol (PG). Last, cardiolipin synthase catalyzes the synthesis of cardiolipin by transferring a phosphatidyl group from a second CDP-diacylglycerol to PG. It requires a divalent metal cation cofactor.

Proteins
Phosphatidate cytidylyltransferase 2 (CDS2, O95674); Cardiolipin synthase (CRLS1, Q9UJA2); CDP-diacylglycerol--glycerol-3-phosphate 3-phosphatidyltransferase, mitochondrial (PGS1, Q32NB8); Glycerol-3-phosphate acyltransferase 1, mitochondrial (GPAM, Q9HCL2); Glycerol-3-phosphate dehydrogenase [NAD(+)], cytoplasmic (GPD1, P21695); Phosphatidylglycerophosphatase and protein-tyrosine phosphatase 1 (PTPMT1, Q8WUK0); 1-acyl-sn-glycerol-3-phosphate acyltransferase epsilon (AGPAT5, Q9NUQ2)

Metabolites
CDP-DG(16:1(9Z)/16:1(9Z)); CDP-DG(22:5(4Z,7Z,10Z,13Z,16Z)/18:2(9Z,12Z)); CL(16:1(9Z)/16:1(9Z)/22:5(4Z,7Z,10Z,13Z,16Z)/18:2(9Z,12Z)); Coenzyme A; Cytidine monophosphate; Cytidine triphosphate; Dihydroxyacetone phosphate; Glycerol 3-phosphate; Hydrogen Ion; LPA(16:1(9Z)/0:0); NAD; NADH; PA(16:1(9Z)/16:1(9Z)); PG(16:1(9Z)/16:1(9Z)); PGP(16:1(9Z)/16:1(9Z)); Palmitoleyl-CoA; Phosphate; Pyrophosphate; Water

Steps
1. NADH + Dihydroxyacetone phosphate + Hydrogen Ion => NAD + Glycerol 3-phosphate; catalysed by Glycerol-3-phosphate dehydrogenase [NAD(+)], cytoplasmic (GPD1)
2. Palmitoleyl-CoA + Glycerol 3-phosphate => Coenzyme A + LPA(16:1(9Z)/0:0); catalysed by Glycerol-3-phosphate acyltransferase 1, mitochondrial (GPAM)
3. LPA(16:1(9Z)/0:0) + Palmitoleyl-CoA => Coenzyme A + PA(16:1(9Z)/16:1(9Z)); catalysed by 1-acyl-sn-glycerol-3-phosphate acyltransferase epsilon (AGPAT5)
4. Cytidine triphosphate + PA(16:1(9Z)/16:1(9Z)) => CDP-DG(16:1(9Z)/16:1(9Z)) + Pyrophosphate; catalysed by Phosphatidate cytidylyltransferase 2 (CDS2); EC 2.7.7.41
5. CDP-DG(16:1(9Z)/16:1(9Z)) + Glycerol 3-phosphate => Cytidine monophosphate + PGP(16:1(9Z)/16:1(9Z)); catalysed by CDP-diacylglycerol--glycerol-3-phosphate 3-phosphatidyltransferase, mitochondrial (PGS1); EC 2.7.8.5
6. PGP(16:1(9Z)/16:1(9Z)) + Water => PG(16:1(9Z)/16:1(9Z)) + Phosphate; catalysed by Phosphatidylglycerophosphatase and protein-tyrosine phosphatase 1 (PTPMT1)
7. CDP-DG(22:5(4Z,7Z,10Z,13Z,16Z)/18:2(9Z,12Z)) + PG(16:1(9Z)/16:1(9Z)) => Cytidine monophosphate + CL(16:1(9Z)/16:1(9Z)/22:5(4Z,7Z,10Z,13Z,16Z)/18:2(9Z,12Z)); catalysed by Cardiolipin synthase (CRLS1)

Linked pathways
Glycolysis via Dihydroxyacetone phosphate

References
PMID 16678169, PMID 21173190, PMID 22409430, PMID 18238778, PMID 16460752, PMID 24549054, PMID 7772607, PMID 14702039, PMID 17974005